Galactose metabolism in Helicobacter pylori GAMchJs106B
Subsystem of AGORA2 Helicobacter pylori GAMchJs106B, a genome-scale metabolic model of Helicobacter pylori GAMchJs106B, version 2.01. It holds 3 reactions and 7 genes.
Reactions are grouped by the subsystem they have in other AGORA2 strains.

reaction | equation | compartment | EC | gene rule | PMID
2-dehydro-3-deoxy-6-phosphogalactonate aldolase | 2-Dehydro-3-deoxy-D-galactonate 6-phosphate ⇌ Glyceraldehyde 3-phosphate + Pyruvate | cytoplasm | 4.1.2.21 | HMPREF1431_RS0102020 or HMPREF1431_RS06830 or WP_001971868.1 or WP_025449581.1 | -
UTP-Glucose-1-Phosphate Uridylyltransferase | D-Glucose 1-phosphate + H+ + UTP ⇌ Diphosphate + UDPglucose | cytoplasm | 2.7.7.9 | HMPREF1431_RS02800 or WP_001970733.1 | -
UDPglucose 4-Epimerase | UDPglucose ⇌ UDP-D-galactose(2-) | cytoplasm | 5.1.3.2 | HMPREF1431_RS04515 | -